Oxidative Phosphorylation in Escherichia coli str. K-12 substr. MG1655
Subsystem of Escherichia coli str. K-12 substr. MG1655 (dsd5kq/UVA-iGEM-2025-Model-), a genome-scale metabolic model of Escherichia coli str. K-12 substr. MG1655. It holds 52 reactions and 103 genes.

1. Glycerol-3-phosphate dehydrogenase (ubiquinone-8)
   Glycerol 3-phosphate + Ubiquinone-8 -> Dihydroxyacetone phosphate + Ubiquinol-8  (cytosol)
   Genes: (glpB and glpC and glpA) or glpD

2. Gamma-butyrobetainyl-CoA: carnitine CoA transferase, EC 2.8.3.21
   Gamma-butyrobetainyl-CoA + L-Carnitine <-> L-Carnitinyl-CoA + Gamma-butyrobetaine  (cytosol)
   Genes: caiB

3. Crotonobetainyl-CoA: carnitine CoA transferase, EC 2.8.3.21
   L-Carnitine + Crotonobetainyl-CoA <-> L-Carnitinyl-CoA + Crotonobetaine  (cytosol)
   Genes: caiB

4. Carnityl-CoA dehydratse, EC 4.2.1.149
   L-Carnitinyl-CoA <-> Crotonobetainyl-CoA + H2O  (cytosol)
   Genes: caiD

5. Carnitine-CoA racemase, EC 5.1.1.-
   L-Carnitinyl-CoA <-> D-carnitinyl-CoA  (cytosol)
   Genes: caiD

6. Crotonobetaine-CoA Ligase
   ATP + CoA + Crotonobetaine -> ADP + Crotonobetainyl-CoA + Phosphate  (cytosol)
   Genes: caiC

7. Thioredoxin reductase (NADPH), EC 1.6.4.5, 1.8.1.9
   H+ + NADPH + Oxidized thioredoxin -> NADP+ + Reduced thioredoxin  (cytosol)
   Genes: (trxB and trxA) or (trxC and trxB)

8. NAD transhydrogenase, EC 1.6.1.1, 1.6.1.2, 1.6.1.3
   NAD+ + NADPH -> NADH + NADP+  (cytosol)
   Genes: sthA

9. NADH dehydrogenase (ubiquinone-8 )
   H+ + NADH + Ubiquinone-8 -> NAD+ + Ubiquinol-8  (cytosol)
   Genes: yieF or ndh or kefF or wrbA

10. NAD(P) transhydrogenase (periplasm), EC 1.6.1.1
   2 H+ [periplasm] + NADH [cytosol] + NADP+ [cytosol] -> 2 H+ [cytosol] + NAD+ [cytosol] + NADPH [cytosol]
   Genes: pntB and pntA

11. Cytochrome oxidase bd (ubiquinol-8: 2 protons) (periplasm)
   2 H+ [cytosol] + 0.5 O2 [cytosol] + Ubiquinol-8 [cytosol] -> H2O [cytosol] + 2 H+ [periplasm] + Ubiquinone-8 [cytosol]
   Genes: (appC and appB) or (cydA and cydB and cydX)

12. ATP synthase (four protons for one ATP) (periplasm), EC 3.6.3.14
   ADP [cytosol] + 4 H+ [periplasm] + Phosphate [cytosol] <-> ATP [cytosol] + H2O [cytosol] + 3 H+ [cytosol]
   Genes: (atpA and atpG and atpC and atpH and atpD and atpI and atpE and atpB and atpF) or (atpD and atpH and atpC and atpG and atpA and atpE and atpB and atpF)

13. Glucose dehydrogenase (ubiquinone-8 as acceptor) (periplasm)
   D-Glucose [periplasm] + H2O [periplasm] + Ubiquinone-8 [cytosol] -> D-Gluconate [periplasm] + H+ [periplasm] + Ubiquinol-8 [cytosol]
   Genes: gcd or yliI

14. Polyphosphate kinase
   ATP + Diphosphate -> ADP + Inorganic triphosphate  (cytosol)
   Genes: ppk

15. L-Lactate dehydrogenase (ubiquinone), EC 1.1.2.3
   L-Lactate + Ubiquinone-8 -> Pyruvate + Ubiquinol-8  (cytosol)
   Genes: (ykgE and ykgG and ykgF) or lldD

16. Pyruvate oxidase
   H2O + Pyruvate + Ubiquinone-8 -> Acetate + CO2 + Ubiquinol-8  (cytosol)
   Genes: poxB

17. NADPH Quinone Reductase (Ubiquinone-8)
   H+ + NADPH + Ubiquinone-8 -> NADP+ + Ubiquinol-8  (cytosol)
   Genes: mdaB

18. Polyphosphate kinase
   ATP + Phosphate -> ADP + Diphosphate  (cytosol)
   Genes: ppk

19. Nitrate reductase (Ubiquinol-8) (periplasm)
   2 H+ [cytosol] + Nitrate [cytosol] + Ubiquinol-8 [cytosol] -> H2O [cytosol] + 2 H+ [periplasm] + Nitrite [cytosol] + Ubiquinone-8 [cytosol]
   Genes: (narW and narY and narZ and narV) or (narJ and narG and narI and narH)

20. Nitrite Reductase (NADH), EC 1.7.1.15, 1.7.1.4
   5 H+ + 3 NADH + Nitrite -> 2 H2O + 3 NAD+ + Ammonium  (cytosol)
   Genes: nirD and nirB

21. D-lactate dehydrogenase
   D-Lactate + Ubiquinone-8 -> Pyruvate + Ubiquinol-8  (cytosol)
   Genes: dld

22. Quinol monooxygenase (Ubiquinol-8)
   2 O2 + Ubiquinol-8 -> 2 H+ + 2 Superoxide anion + Ubiquinone-8  (cytosol)
   Genes: ygiN

23. Hydrogenase (ubiquinone-8: 2 protons) (periplasm)
   Hydrogen [cytosol] + 2 H+ [cytosol] + Ubiquinone-8 [cytosol] -> 2 H+ [periplasm] + Ubiquinol-8 [cytosol]
   Genes: (hybA and hybC and hybO and hybB) or (hyaC and hyaB and hyaA) or (hycE and hycB and hycD and hycC and hycF and hycG)

24. Cytochrome oxidase bo3 (ubiquinol-8: 4 protons) (periplasm)
   4 H+ [cytosol] + 0.5 O2 [cytosol] + Ubiquinol-8 [cytosol] -> H2O [cytosol] + 4 H+ [periplasm] + Ubiquinone-8 [cytosol]
   Genes: cyoD and cyoA and cyoB and cyoC

25. Succinate dehydrogenase (irreversible)
   Ubiquinone-8 + Succinate -> Fumarate + Ubiquinol-8  (cytosol)
   Genes: sdhA and sdhC and sdhD and sdhB

26. NADH dehydrogenase (ubiquinone-8 & 3 protons) (periplasm), EC 1.6.5.3
   4 H+ [cytosol] + NADH [cytosol] + Ubiquinone-8 [cytosol] -> 3 H+ [periplasm] + NAD+ [cytosol] + Ubiquinol-8 [cytosol]
   Genes: nuoJ and nuoI and nuoB and nuoA and nuoH and nuoM and nuoK and nuoF and nuoL and nuoN and nuoG and nuoC and nuoE

27. D-Carnitine-CoA Ligase
   ATP + CoA + D-Carnitine -> ADP + D-carnitinyl-CoA + Phosphate  (cytosol)
   Genes: caiC

28. Carnitine-CoA Ligase
   ATP + CoA + L-Carnitine -> ADP + L-Carnitinyl-CoA + Phosphate  (cytosol)
   Genes: caiC

29. Formate dehydrogenase (quinone-8) (periplasm)
   Formate [periplasm] + 2 H+ [cytosol] + Ubiquinone-8 [cytosol] -> CO2 [periplasm] + H+ [periplasm] + Ubiquinol-8 [cytosol]
   Genes: (fdoG and fdoH and fdoI) or (fdnI and fdnG and fdnH)

30. Glycerol-3-phosphate dehydrogenase (demethylmenaquinone-8), EC 1.1.99.5
   2-Demethylmenaquinone 8 + Glycerol 3-phosphate -> 2-Demethylmenaquinol 8 + Dihydroxyacetone phosphate  (cytosol)
   Genes: glpB and glpC and glpA

31. Dimethyl sulfoxide reductase (Demethylmenaquinol 8)
   2-Demethylmenaquinol 8 + Dimethyl sulfoxide -> 2-Demethylmenaquinone 8 + Dimethyl sulfide + H2O  (cytosol)
   Genes: dmsC and dmsB and dmsA

32. NADH dehydrogenase (demethylmenaquinone-8 & 0 protons)
   2-Demethylmenaquinone 8 + H+ + NADH -> 2-Demethylmenaquinol 8 + NAD+  (cytosol)
   Genes: kefF or ndh or wrbA or yieF

33. Trimethylamine N-oxide reductase (demethylmenaquinol 8)
   2-Demethylmenaquinol 8 + H+ + Trimethylamine N-oxide -> 2-Demethylmenaquinone 8 + H2O + Trimethylamine  (cytosol)
   Genes: dmsC and dmsB and dmsA

34. NADPH Quinone Reductase (2-Demethylmenaquinone-8)
   2-Demethylmenaquinone 8 + H+ + NADPH -> 2-Demethylmenaquinol 8 + NADP+  (cytosol)
   Genes: mdaB

35. Trimethylamine N-oxide reductase (demethylmenaquinol 8) (periplasm)
   2-Demethylmenaquinol 8 [cytosol] + H+ [periplasm] + Trimethylamine N-oxide [periplasm] -> 2-Demethylmenaquinone 8 [cytosol] + H2O [periplasm] + Trimethylamine [periplasm]
   Genes: (torA and torC) or (torZ and torY)

36. Hydrogenase (Demethylmenaquinone-8: 2 protons) (periplasm), EC 1.18.99.1
   2-Demethylmenaquinone 8 [cytosol] + Hydrogen [cytosol] + 2 H+ [cytosol] -> 2-Demethylmenaquinol 8 [cytosol] + 2 H+ [periplasm]
   Genes: (hyaC and hyaB and hyaA) or (hybA and hybC and hybO and hybB)

37. Dimethyl sulfoxide reductase (Demethylmenaquinol 8) (periplasm)
   2-Demethylmenaquinol 8 [cytosol] + Dimethyl sulfoxide [periplasm] -> 2-Demethylmenaquinone 8 [cytosol] + Dimethyl sulfide [periplasm] + H2O [periplasm]
   Genes: torZ and torY

38. NADH dehydrogenase (demethylmenaquinone-8 & 3 protons) (periplasm), EC 1.6.5.3
   2-Demethylmenaquinone 8 [cytosol] + 4 H+ [cytosol] + NADH [cytosol] -> 2-Demethylmenaquinol 8 [cytosol] + 3 H+ [periplasm] + NAD+ [cytosol]
   Genes: nuoJ and nuoI and nuoB and nuoA and nuoH and nuoM and nuoK and nuoF and nuoL and nuoN and nuoG and nuoC and nuoE

39. NADH dehydrogenase (menaquinone-8 & 0 protons)
   H+ + Menaquinone 8 + NADH -> Menaquinol 8 + NAD+  (cytosol)
   Genes: kefF or ndh or yieF or wrbA

40. Dimethyl sulfoxide reductase (Menaquinol 8)
   Dimethyl sulfoxide + Menaquinol 8 -> Dimethyl sulfide + H2O + Menaquinone 8  (cytosol)
   Genes: (ynfF and ynfG and ynfH and ynfE) or (dmsC and dmsB and dmsA)

41. Glycerol-3-phosphate dehydrogenase (menaquinone-8)
   Glycerol 3-phosphate + Menaquinone 8 -> Dihydroxyacetone phosphate + Menaquinol 8  (cytosol)
   Genes: glpB and glpC and glpA

42. Trimethylamine N-oxide reductase (menaquinol 8)
   H+ + Menaquinol 8 + Trimethylamine N-oxide -> H2O + Menaquinone 8 + Trimethylamine  (cytosol)
   Genes: (dmsC and dmsB and dmsA) or (ynfF and ynfG and ynfH and ynfE)

43. Hydrogenase (menaquinone8: 2 protons) (periplasm)
   Hydrogen [cytosol] + 2 H+ [cytosol] + Menaquinone 8 [cytosol] -> 2 H+ [periplasm] + Menaquinol 8 [cytosol]
   Genes: (hyaC and hyaB and hyaA) or (hybA and hybC and hybO and hybB)

44. Nitrate reductase (Menaquinol-8) (periplasm)
   2 H+ [cytosol] + Menaquinol 8 [cytosol] + Nitrate [cytosol] -> H2O [cytosol] + 2 H+ [periplasm] + Menaquinone 8 [cytosol] + Nitrite [cytosol]
   Genes: (narW and narY and narZ and narV) or (narJ and narG and narI and narH)

45. L-Lactate dehydrogenase (menaquinone), EC 1.1.2.3
   L-Lactate + Menaquinone 8 -> Menaquinol 8 + Pyruvate  (cytosol)
   Genes: (ykgG and ykgE and ykgF) or lldD

46. Trimethylamine N-oxide reductase (menaquinol 8) (periplasm)
   H+ [periplasm] + Menaquinol 8 [cytosol] + Trimethylamine N-oxide [periplasm] -> H2O [periplasm] + Menaquinone 8 [cytosol] + Trimethylamine [periplasm]
   Genes: (torA and torC) or (torZ and torY)

47. NADPH Quinone Reductase (Menaquinone-8)
   H+ + Menaquinone 8 + NADPH -> Menaquinol 8 + NADP+  (cytosol)
   Genes: mdaB

48. Dimethyl sulfoxide reductase (Menaquinol 8) (periplasm)
   Dimethyl sulfoxide [periplasm] + Menaquinol 8 [cytosol] -> Dimethyl sulfide [periplasm] + H2O [periplasm] + Menaquinone 8 [cytosol]
   Genes: torZ and torY

49. NADH dehydrogenase (menaquinone-8 & 3 protons) (periplasm), EC 1.6.5.3
   4 H+ [cytosol] + Menaquinone 8 [cytosol] + NADH [cytosol] -> 3 H+ [periplasm] + Menaquinol 8 [cytosol] + NAD+ [cytosol]
   Genes: nuoJ and nuoI and nuoB and nuoA and nuoH and nuoM and nuoK and nuoF and nuoL and nuoN and nuoG and nuoC and nuoE

50. Cytochrome oxidase bd (menaquinol-8: 2 protons) (periplasm)
   2 H+ [cytosol] + Menaquinol 8 [cytosol] + 0.5 O2 [cytosol] -> H2O [cytosol] + 2 H+ [periplasm] + Menaquinone 8 [cytosol]
   Genes: appC and appB

51. Formate Dehydrogenase (menaquinone-8) (periplasm)
   Formate [periplasm] + 2 H+ [cytosol] + Menaquinone 8 [cytosol] -> CO2 [periplasm] + H+ [periplasm] + Menaquinol 8 [cytosol]
   Genes: (fdnI and fdnG and fdnH) or (fdoG and fdoH and fdoI)

52. Quinol monooxygenase (menaquinol 8)
   Menaquinol 8 + 2 O2 -> 2 H+ + Menaquinone 8 + 2 Superoxide anion  (cytosol)
   Genes: ygiN

Genes: glpB, glpC, glpA, glpD, poxB, kefF, ndh, wrbA, yieF, ynfF, ynfG, ynfH, ynfE, dmsC, dmsB, dmsA, caiB, caiD, trxB, trxA, trxC, sthA, nirD, nirB, narW, narY, narZ, narV, narJ, narG, narI, narH, pntB, pntA, torA, torC, torZ, torY, appC, appB, cydA, cydB, cydX, atpA, atpG, atpC, atpH, atpD, atpI, atpE, atpB, atpF, gcd, yliI, hyaC, hyaB, hyaA, hybA, hybC, hybO, hybB, ppk, ykgG, ykgE, ykgF, lldD, mdaB, dld, ygiN, hycE, hycB, hycD, hycC, hycF, hycG, cyoD, cyoA, cyoB, cyoC, sdhA, sdhC, sdhD, sdhB, nuoJ, nuoI, nuoB, nuoA, nuoH, nuoM, nuoK, nuoF, nuoL, nuoN, nuoG, nuoC, nuoE, caiC, fdoG, fdoH, fdoI, fdnI, fdnG, fdnH